Nitrogen metabolism in an organism or community that the file does not name
Subsystem of SRR9274918.asm1 (Gibbons-Lab/2021_microbiome_course_data), a genome-scale metabolic model of an organism or community that the file does not name. It holds 6 reactions and 3 genes.
The model file names no subsystems; reactions are grouped by the subsystem or pathway that their identifiers have in BiGG, VMH, KEGG or MetaCyc, so a group may be only a fragment of its pathway.

- Allantoin + H2O => Allantoate + H+ in the cytosol. Allantoinase (EC 3.5.2.5), no gene assigned.
- CO2 + H2O <=> Carbonic acid in the cytosol. Carboxylic acid dissociation, encoded by k141_35_9.
- 2 H+ [periplasm] + Nitrite [periplasm] + 3 Ubiquinol-8 [cytosol] => 2 H2O [periplasm] + Ammonium [periplasm] + 3 Ubiquinone-8 [cytosol]. Nitrite Reductase (Ubiquinole-8, periplasm), no gene assigned.
- H2O + 2 H+ + (-)-Ureidoglycolate => CO2 + Glyoxylate + 2 Ammonium in the cytosol. Ureidoglycolate hydrolase (EC 3.5.1.116, 3.5.3.19), no gene assigned.
- L-Glutamate + H2O + NAD+ <=> 2-Oxoglutarate + 2 H+ + NADH + Ammonia in the cytosol. Glutamate dehydrogenase (NAD) (EC 1.4.1.2, 1.4.1.3, 1.4.1.4), encoded by k141_75_6.
- 2-Oxoglutarate + 2 Reduced ferredoxin + L-Glutamine + 2 H+ => 2 Oxidized ferredoxin + 2 L-Glutamate in the cytosol. L-glutamate ferredoxin oxidoreductase (EC 1.4.7.1), encoded by k141_91_7.

Genes: k141_75_6, k141_91_7, k141_35_9